SRR9220135.asm1 (Gibbons-Lab/2021_microbiome_course_data): Valine, leucine and isoleucine degradation
Organism: an organism or community that the file does not name
12 reactions and 17 genes.
The model file names no subsystems; reactions are grouped by the subsystem or pathway that their identifiers have in BiGG, VMH, KEGG or MetaCyc, so a group may be only a fragment of its pathway.

1. Methylcrotonoyl-CoA carboxylase (MCCC), EC 6.4.1.4
   3-Methylbut-2-enoyl-CoA + ATP + Bicarbonate => 3-Methylglutaconyl-CoA + ADP + H+ + Phosphate  (cytosol)
   Genes: k141_162_19
   KEGG R04138; MetaNetX MNXR101411

2. Methylglutaconyl-CoA hydratase (MGCH), EC 4.2.1.18
   3-Methylglutaconyl-CoA + H2O <=> Hydroxymethylglutaryl CoA  (cytosol)
   Genes: k141_106_78 or k141_134_5
   MetaNetX MNXR101513

3. MCTC_1
   3-Methylbut-2-enoyl-CoA + ATP + Bicarbonate => 3-Methylglutaconyl-CoA + ADP + Phosphate + H+  (cytosol)
   Genes: k141_99_61

4. 2-oxoisovalerate dehydrogenase (acylating; 4-methyl-2-oxopentaoate) (OIVD1r), EC 1.2.1.25
   4-Methyl-2-oxopentanoate + Coenzyme A + Nicotinamide adenine dinucleotide <=> CO2 + Isovaleryl-CoA + Nicotinamide adenine dinucleotide - reduced  (cytosol)
   Genes: (k141_214_28 and k141_221_3) or (k141_221_3 and k141_285_22) or (k141_285_21 and k141_285_22)
   Rhea 25177, 25178; KEGG R01651; MetaNetX MNXR102172

5. 2-oxoisovalerate dehydrogenase (acylating; 3-methyl-2-oxobutanoate) (OIVD2), EC 1.2.1.25
   3-Methyl-2-oxobutanoate + Coenzyme A + Nicotinamide adenine dinucleotide => CO2 + Isobutyryl-CoA + Nicotinamide adenine dinucleotide - reduced  (cytosol)
   Genes: (k141_214_28 and k141_221_3) or (k141_221_3 and k141_285_22) or (k141_285_21 and k141_285_22)
   Rhea 13997, 13998; KEGG R01210; MetaNetX MNXR102173

6. R02661 (FADE233)
   Flavin adenine dinucleotide oxidized + Isobutyryl-CoA <=> 2-Methylprop-2-enoyl-CoA + Flavin adenine dinucleotide reduced  (cytosol)
   Genes: k141_255_1

7. 3-hydroxyacyl-CoA dehydratase (3-hydroxyisobutyryl-CoA) (mitochondria) (ECOAH12), EC 4.2.1.17
   2-Methylprop-2-enoyl-CoA + H2O => (S)-3-Hydroxyisobutyryl-CoA  (cytosol)
   Genes: k141_106_78 or k141_134_5 or k141_308_75
   Rhea 31175, 31176; KEGG R04224; MetaNetX MNXR138263

8. 2-oxoisovalerate dehydrogenase (acylating; 3-methyl-2-oxopentanoate) (OIVD3), EC 1.2.1.25
   (S)-3-Methyl-2-oxopentanoate + Coenzyme A + Nicotinamide adenine dinucleotide => 2-Methylbutanoyl-CoA + CO2 + Nicotinamide adenine dinucleotide - reduced  (cytosol)
   Genes: (k141_214_28 and k141_221_3) or (k141_221_3 and k141_285_22) or (k141_285_21 and k141_285_22)
   Rhea 30907, 30908; MetaNetX MNXR102174

9. 2-oxoisovalerate dehydrogenase (acylating; 3-methyl-2-oxopentanoate) (ACOADH1), EC 1.3.99.3
   2-Methylbutanoyl-CoA + Flavin adenine dinucleotide oxidized => Trans-2-Methylbut-2-enoyl-CoA + Flavin adenine dinucleotide reduced  (cytosol)
   Genes: k141_255_1
   Rhea 43780, 43781; MetaNetX MNXR95306

10. 2 Methylprop 2 enoyl CoA  2 Methylbut 2 enoyl CoA (ECOAH9ir), EC 4.2.1.17
   Trans-2-Methylbut-2-enoyl-CoA + H2O => (S)-3-Hydroxy-2-methylbutyryl-CoA  (cytosol)
   Genes: k141_106_78 or k141_134_5 or k141_28_6 or k141_308_75
   Rhea 31119, 31120; KEGG R04204; MetaNetX MNXR97894

11. 3 hydroxyacyl CoA dehydrogenase  2 Methylacetoacetyl CoA (HACD9), EC 1.1.1.178, 1.1.1.35
   (S)-3-Hydroxy-2-methylbutyryl-CoA + Nicotinamide adenine dinucleotide <=> 2-Methyl-3-acetoacetyl-CoA + H+ + Nicotinamide adenine dinucleotide - reduced  (cytosol)
   Genes: k141_245_52 or k141_45_1 or k141_99_91
   Rhea 13281, 13282; KEGG R04203; MetaNetX MNXR100550

12. 2-Methylacetyl-CoA thiolase (MACCOAT), EC 2.3.1.16, 2.3.1.9
   2-Methyl-3-acetoacetyl-CoA + Coenzyme A => Acetyl-CoA + Propanoyl-CoA  (cytosol)
   Genes: k141_106_34 or k141_73_53 or k141_99_90
   Rhea 30719, 30720; KEGG R00927; MetaNetX MNXR95195

Genes: k141_255_1, k141_106_78, k141_134_5, k141_308_75, k141_28_6, k141_245_52, k141_45_1, k141_99_91, k141_106_34, k141_73_53, k141_99_90, k141_162_19, k141_99_61, k141_214_28, k141_221_3, k141_285_22, k141_285_21